2702.103 (emmamglass/bacterialvaginosis_interactions): Drug metabolism - other enzymes
Organism: Gardnerella vaginalis
7 reactions and 6 genes.
The model file names no subsystems; reactions are grouped by the subsystem or pathway that their identifiers have in BiGG, VMH, KEGG or MetaCyc, so a group may be only a fragment of its pathway.
Gene identifiers with a prefix, such as gva:HMPREF0424_0498, appear to be sequence matches in KEGG and can belong to other species.

- 5'-Deoxy-5-fluorocytidine + H2O + H+ <=> Doxifluridine + NH3 in the cytosol. 5'-deoxy-5-fluorocytidine aminohydrolase (EC 3.5.4.5), encoded by gva:HMPREF0424_0498.
- 5-FU + Ribose 1-phosphate => 5-Fluorouridine + Phosphate in the cytosol. 5-fluorouridine:phosphate alpha-D-ribosyltransferase (EC 2.4.2.3), encoded by psyt:DSAG12_03462.
- 6-Methylmercaptopurine + PRPP <=> 6-Methylthioinosine-5'-monophosphate + PPi + H+ in the cytosol. 6-Methylthiopurine 5'-Monophosphate Ribonucleotide:Diphosphate Phospho-D-Ribosyltransferase (EC 2.4.2.8), encoded by gvg:HMPREF0421_20441.
- Mercaptopurine + PRPP <=> 6-Thioinosine 5'-monophosphate + PPi + H+ in the cytosol. 6-Thioinosine 5'-Monophosphate:Diphosphate Phospho-D-Ribosyltransferase (EC 2.4.2.8), encoded by gvg:HMPREF0421_20441.
- 6-Thioinosine 5'-monophosphate + H2O + NAD <=> 6-Thioxanthine 5'-monophosphate + NADH + H+ in the cytosol. 6-thioinosine 5'-monophosphate:NAD+ oxidoreductase (EC 1.1.1.205), encoded by gvg:HMPREF0421_20803 or gvg:HMPREF0421_20943.
- H2O + ATP + L-Glutamine + 6-Thioxanthine 5'-monophosphate <=> 6-Thioguanosine monophosphate + PPi + AMP + L-Glutamate + 3 H+ in the cytosol. 6-Thioxanthine 5'-Monophosphate:L-Glutamine Amido-Ligase (Amp-Forming) (EC 6.3.5.2), encoded by gvg:HMPREF0421_20578.
- Thioguanine + PRPP <=> PPi + H+ + 6-Thioguanosine monophosphate in the cytosol. 6-Thioguanosine Monophosphate:Diphosphate Phospho-D-Ribosyltransferase (EC 2.4.2.8), encoded by gvg:HMPREF0421_20441.